C_symbiosum (DriesClose/Validation-PaRMMoSaHN): choline biosynthesis III
Organism: an organism or community that the file does not name
6 reactions and 1 gene.

reaction | equation | compartment | EC | gene rule | PMID
rxn01380_c0: CTP:choline-phosphate cytidylyltransferase | CTP + Phosphocholine <=> PPi + CDPcholine | cytosol | 2.7.7.15 | NOEMGP_08630 | -
rxn05971_c0: CDP-choline:1,2-diacyl-sn-glycerol cholinephosphotransferase | CDPcholine + 1,2-Diacyl-sn-glycerol => H+ + CMP + Lecithin | cytosol | 2.7.8.2, 2.7.8.16 | - | -
rxn06652_c0: CDP-choline:1-alkyl-2-acetylglycerol cholinephosphotransferase | CDPcholine + 1-Alkyl-2-acetyl-sn-glycerol <=> H+ + CMP + 2-Acetyl-1-alkyl-sn-glycero-3-phosphocholine | cytosol | 2.7.8.2, 2.7.8.16 | - | -
rxn07266_c0: rxn07266 | CDPcholine + 1-Alkyl-2-acylglycerol <=> H+ + CMP + 1-Radyl-2-acyl-sn-glycero-3-phosphocholine | cytosol | 2.7.8.2, 2.7.8.16 | - | -
rxn01885_c0: CTP:choline-phosphate cytidylyltransferase | CTP + 2-Trimethylaminoethylphosphonate <=> PPi + CMP-2-trimethylaminoethylphosphonate | cytosol | 2.7.7.15 | NOEMGP_08630 | -
rxn06812_c0: CMP-N-trimethyl-2-aminoethylphosphonate:1,2-diacylglycerol cholinephosphotransferase | CMP-2-trimethylaminoethylphosphonate + 1,2-Diacyl-sn-glycerol <=> H+ + CMP + Diacylglyceryl-2-trimethylaminoethylphosphonate | cytosol | 2.7.8.2, 2.7.8.16 | - | -